A KEGG organism pathway
Organism: Ralstonia pickettii DTP0602 (Prokaryotes > Bacteria > Betaproteobacteria > Ralstonia) (part 4 of 11)
Derived from the reference map by orthology, which does not show that the pathway is active here.

Reaction sequence 36:
2. D-glycero-beta-D-manno-Heptose 7-phosphate <=> D-glycero-beta-D-manno-Heptose 1,7-bisphosphate. ATP + D-glycero-beta-D-manno-Heptose 7-phosphate <=> ADP + D-glycero-beta-D-manno-Heptose 1,7-bisphosphate (R05646, EC 2.7.1.167). Catalysed by D-glycero-beta-D-manno-heptose-7-phosphate kinase: N234_04060.
3. D-glycero-beta-D-manno-Heptose 1,7-bisphosphate <=> D-glycero-beta-D-manno-Heptose 1-phosphate. D-glycero-beta-D-manno-Heptose 1,7-bisphosphate + H2O <=> D-glycero-beta-D-manno-Heptose 1-phosphate + Orthophosphate (R05647, EC 3.1.3.82). Catalysed by D-glycero-D-manno-heptose 1,7-bisphosphate phosphatase: N234_02515.
4. D-glycero-beta-D-manno-Heptose 1-phosphate <=> ADP-D-glycero-beta-D-manno-heptose. ATP + D-glycero-beta-D-manno-Heptose 1-phosphate <=> Diphosphate + ADP-D-glycero-beta-D-manno-heptose (R05644, EC 2.7.7.70). Catalysed by D-glycero-beta-D-manno-heptose 1-phosphate adenylyltransferase: N234_00470.
5. ADP-D-glycero-beta-D-manno-heptose <=> ADP-L-glycero-beta-D-manno-heptose (R05176, EC 5.1.3.20). Catalysed by ADP-L-glycero-D-manno-heptose 6-epimerase: N234_04065.

Reaction sequence 37:
1. L-Tyrosine <=> 3-(4-Hydroxyphenyl)pyruvate. L-Tyrosine + 2-Oxoglutarate <=> 3-(4-Hydroxyphenyl)pyruvate + L-Glutamate (R00734, EC 2.6.1.1, 2.6.1.57, 2.6.1.9). Catalysed by aspartate aminotransferase: N234_09030, N234_29050, N234_29325, N234_29385; histidinol-phosphate aminotransferase: N234_04010, N234_19170; aromatic-amino-acid transaminase: N234_05415, N234_26435.
2. 3-(4-Hydroxyphenyl)pyruvate <=> Homogentisate. 3-(4-Hydroxyphenyl)pyruvate + Oxygen <=> Homogentisate + CO2 (R02521, EC 1.13.11.27). Catalysed by 4-hydroxyphenylpyruvate dioxygenase: N234_26445, N234_30990.
3. Homogentisate <=> 4-Maleylacetoacetate. Homogentisate + Oxygen <=> 4-Maleylacetoacetate (R02519, EC 1.13.11.5). Catalysed by homogentisate 1,2-dioxygenase: N234_30010.
4. 4-Maleylacetoacetate <=> 4-Fumarylacetoacetate (R03181, EC 5.2.1.2). Catalysed by maleylacetoacetate isomerase: N234_01685, N234_25340.
5. 4-Fumarylacetoacetate <=> Acetoacetate + Fumarate. Acetoacetate + Fumarate <=> 4-Fumarylacetoacetate + H2O (R01364, EC 3.7.1.2). Catalysed by fumarylacetoacetase: N234_30005; fumarylacetoacetate (FAA) hydrolase: N234_00505.

Reaction sequence 38:
1. L-Valine <=> 3-Methyl-2-oxobutanoic acid. Reaction R01214 (N234_02770, N234_08975), as in step 5 of reaction sequence 8.
2. 3-Methyl-2-oxobutanoic acid <=> 2-Dehydropantoate. 5,10-Methylenetetrahydrofolate + 3-Methyl-2-oxobutanoic acid + H2O <=> Tetrahydrofolate + 2-Dehydropantoate (R01226, EC 2.1.2.11). Catalysed by 3-methyl-2-oxobutanoate hydroxymethyltransferase: panB (N234_17575).
3. 2-Dehydropantoate <=> (R)-Pantoate. (R)-Pantoate + NADP+ <=> 2-Dehydropantoate + NADPH + H+ (R02472, EC 1.1.1.169). Catalysed by 2-dehydropantoate 2-reductase: N234_11505, N234_23465, N234_30280.
4. New starting compound: L-Aspartate <=> beta-Alanine. L-Aspartate <=> beta-Alanine + CO2 (R00489, EC 4.1.1.11, 4.1.1.15). Catalysed by aspartate 1-decarboxylase: N234_17805; glutamate decarboxylase: N234_37255.
5. (R)-Pantoate + beta-Alanine <=> Pantothenate. ATP + (R)-Pantoate + beta-Alanine <=> AMP + Diphosphate + Pantothenate (R02473, EC 6.3.2.1). Catalysed by pantoate--beta-alanine ligase: panC (N234_16890).

Reaction sequence 39:
1. Pantothenate <=> D-4'-Phosphopantothenate. ATP + Pantothenate <=> ADP + D-4'-Phosphopantothenate (R03018, EC 2.7.1.33). Catalysed by type III pantothenate kinase: N234_00460.
2. D-4'-Phosphopantothenate <=> (R)-4'-Phosphopantothenoyl-L-cysteine. CTP + D-4'-Phosphopantothenate + L-Cysteine <=> CMP + Diphosphate + (R)-4'-Phosphopantothenoyl-L-cysteine (R04231, EC 6.3.2.5). Catalysed by phosphopantothenoylcysteine decarboxylase / phosphopantothenate---cysteine ligase: N234_17390.
3. (R)-4'-Phosphopantothenoyl-L-cysteine <=> Pantetheine 4'-phosphate. (R)-4'-Phosphopantothenoyl-L-cysteine <=> Pantetheine 4'-phosphate + CO2 (R03269, EC 4.1.1.36). Catalysed by phosphopantothenoylcysteine decarboxylase / phosphopantothenate---cysteine ligase: N234_17390.
4. Pantetheine 4'-phosphate <=> Dephospho-CoA. ATP + Pantetheine 4'-phosphate <=> Diphosphate + Dephospho-CoA (R03035, EC 2.7.7.3). Catalysed by pantetheine-phosphate adenylyltransferase: N234_01710.
5. Dephospho-CoA <=> CoA. ATP + Dephospho-CoA <=> ADP + CoA (R00130, EC 2.7.1.24). Catalysed by dephospho-CoA kinase: N234_18380.

Reaction sequence 40:
1. Pimeloyl-[acyl-carrier protein] <=> 8-Amino-7-oxononanoate. Pimeloyl-[acyl-carrier protein] + L-Alanine <=> 8-Amino-7-oxononanoate + Acyl-carrier protein + CO2 (R10124, EC 2.3.1.47). Catalysed by 8-amino-7-oxononanoate synthase: N234_00695.
2. New starting compound: Pimeloyl-CoA <=> 8-Amino-7-oxononanoate. Pimeloyl-CoA + L-Alanine <=> 8-Amino-7-oxononanoate + CoA + CO2 (R03210, EC 2.3.1.47). Catalysed by 8-amino-7-oxononanoate synthase: N234_00695.
3. 8-Amino-7-oxononanoate <=> 7,8-Diaminononanoate. S-Adenosyl-L-methionine + 8-Amino-7-oxononanoate <=> S-Adenosyl-4-methylthio-2-oxobutanoate + 7,8-Diaminononanoate (R03231, EC 2.6.1.62). Catalysed by adenosylmethionine---8-amino-7-oxononanoate aminotransferase: N234_00690.
4. 7,8-Diaminononanoate <=> Dethiobiotin. ATP + 7,8-Diaminononanoate + CO2 <=> ADP + Orthophosphate + Dethiobiotin (R03182, EC 6.3.3.3). Catalysed by dethiobiotin synthetase: N234_00700.
5. Dethiobiotin <=> Biotin. Dethiobiotin + Sulfur donor + 2 S-Adenosyl-L-methionine + 2 e- + 2 H+ <=> Biotin + 2 L-Methionine + 2 5'-Deoxyadenosine (R01078, EC 2.8.1.6). Catalysed by biotin synthase: N234_00705.

Reaction sequence 41:
1. GTP <=> (8S)-3',8-Cyclo-7,8-dihydroguanosine 5'-triphosphate. GTP + S-Adenosyl-L-methionine + Reduced acceptor <=> (8S)-3',8-Cyclo-7,8-dihydroguanosine 5'-triphosphate + 5'-Deoxyadenosine + L-Methionine + Acceptor (R09394, EC 4.1.99.22). Catalysed by GTP 3',8-cyclase: N234_14670, N234_28505.
2. (8S)-3',8-Cyclo-7,8-dihydroguanosine 5'-triphosphate <=> Precursor Z. (8S)-3',8-Cyclo-7,8-dihydroguanosine 5'-triphosphate + H2O <=> Precursor Z + Diphosphate (R11372, EC 4.6.1.17). Catalysed by cyclic pyranopterin monophosphate synthase: moaC (N234_02735).
3. Precursor Z <=> Molybdopterin. Precursor Z + 2 Thiocarboxy-[sulfur-carrier protein] <=> Molybdopterin + 2 Sulfur-carrier protein (R09395, EC 2.8.1.12). Catalysed by molybdopterin synthase catalytic subunit: N234_13155.
4. Molybdopterin <=> Adenylated molybdopterin. ATP + Molybdopterin <=> Diphosphate + Adenylated molybdopterin (R09726, EC 2.7.7.75). Catalysed by molybdopterin adenylyltransferase: N234_32075; molybdopterin adenylyltransferase: mogA (N234_15305).
5. Adenylated molybdopterin <=> Molybdoenzyme molybdenum cofactor. Adenylated molybdopterin + Molybdate <=> Molybdoenzyme molybdenum cofactor + AMP + H2O (R09735, EC 2.10.1.1). Catalysed by molybdopterin molybdotransferase: N234_13165, N234_14680, N234_32070.

Reaction sequence 42:
1. L-Glutamate <=> 4-Aminobutanoate. L-Glutamate <=> 4-Aminobutanoate + CO2 (R00261, EC 4.1.1.15). Catalysed by glutamate decarboxylase: N234_37255.
2. 4-Aminobutanoate <=> Succinate semialdehyde. 4-Aminobutanoate + 2-Oxoglutarate <=> Succinate semialdehyde + L-Glutamate (R01648, EC 2.6.1.19). Catalysed by 4-aminobutyrate aminotransferase: N234_30590; 4-aminobutyrate aminotransferase / (S)-3-amino-2-methylpropionate transaminase / 5-aminovalerate transaminase: N234_12470.
3. Succinate semialdehyde <=> Succinate. Succinate semialdehyde + NAD+ + H2O <=> Succinate + NADH + H+ (R00713, EC 1.2.1.16). Catalysed by succinate-semialdehyde dehydrogenase / glutarate-semialdehyde dehydrogenase: gabD (N234_12460), gabD (N234_26915), gabD (N234_29495), gabD (N234_30585), N234_31965. Alternatively: Succinate semialdehyde + NADP+ + H2O <=> Succinate + NADPH + H+ (R00714, EC 1.2.1.16, 1.2.1.79). Catalysed by succinate-semialdehyde dehydrogenase / glutarate-semialdehyde dehydrogenase: gabD, N234_31965.

Reaction sequence 43:
1. IMP <=> N6-(1,2-Dicarboxyethyl)-AMP. GTP + IMP + L-Aspartate <=> GDP + Orthophosphate + N6-(1,2-Dicarboxyethyl)-AMP (R01135, EC 6.3.4.4). Catalysed by adenylosuccinate synthase: N234_13625.
2. N6-(1,2-Dicarboxyethyl)-AMP <=> AMP. N6-(1,2-Dicarboxyethyl)-AMP <=> Fumarate + AMP (R01083, EC 4.3.2.2). Catalysed by adenylosuccinate lyase: N234_17780.
3. AMP <=> ADP. ATP + AMP <=> 2 ADP (R00127, EC 2.7.4.3). Catalysed by adenylate kinase: N234_03000.
4. ADP <=> ATP. ATP + NDP <=> ADP + Nucleoside triphosphate (R00331, EC 2.7.4.6). Catalysed by nucleoside-diphosphate kinase: N234_13695.

Reaction sequence 44:
1. beta-D-Glucose 6-phosphate <=> D-Glucono-1,5-lactone 6-phosphate. beta-D-Glucose 6-phosphate + NADP+ <=> D-Glucono-1,5-lactone 6-phosphate + NADPH + H+ (R02736, EC 1.1.1.363, 1.1.1.49). Catalysed by glucose-6-phosphate 1-dehydrogenase: N234_01445, N234_28960, N234_34330.
2. D-Glucono-1,5-lactone 6-phosphate <=> 6-Phospho-D-gluconate. D-Glucono-1,5-lactone 6-phosphate + H2O <=> 6-Phospho-D-gluconate (R02035, EC 3.1.1.31). Catalysed by 6-phosphogluconolactonase: N234_34325; 6-phosphogluconolactonase: N234_33735.
3. 6-Phospho-D-gluconate <=> 2-Dehydro-3-deoxy-6-phospho-D-gluconate. 6-Phospho-D-gluconate <=> 2-Dehydro-3-deoxy-6-phospho-D-gluconate + H2O (R02036, EC 4.2.1.12). Catalysed by phosphogluconate dehydratase: N234_05560, N234_34335.
4. 2-Dehydro-3-deoxy-6-phospho-D-gluconate <=> D-Glyceraldehyde 3-phosphate + Pyruvate (R05605, EC 4.1.2.14). Catalysed by 2-dehydro-3-deoxyphosphogluconate aldolase / (4S)-4-hydroxy-2-oxoglutarate aldolase: N234_27180.

Reaction sequence 45:
1. Glycine + Lipoylprotein <=> [Protein]-S8-aminomethyldihydrolipoyllysine + CO2 (R03425, EC 1.4.4.2). Catalysed by glycine cleavage system P protein (glycine dehydrogenase): N234_20230.
2. [Protein]-S8-aminomethyldihydrolipoyllysine + Tetrahydrofolate <=> Dihydrolipoylprotein + 5,10-Methylenetetrahydrofolate + Ammonia (R04125, EC 2.1.2.10). Catalysed by glycine cleavage system T protein (aminomethyltransferase): N234_20220.
3. Dihydrolipoylprotein <=> Lipoylprotein. Dihydrolipoylprotein + NAD+ <=> Lipoylprotein + NADH + H+ (R03815, EC 1.8.1.4). Catalysed by dihydrolipoyl dehydrogenase: N234_06885, N234_13475, N234_26550, N234_30790.
4. From the substrate of step 2: Glycine + Tetrahydrofolate <=> Ammonia + 5,10-Methylenetetrahydrofolate. Glycine + Tetrahydrofolate + NAD+ <=> 5,10-Methylenetetrahydrofolate + Ammonia + CO2 + NADH + H+ (R01221, EC 1.4.1.27). Catalysed by glycine cleavage system P protein (glycine dehydrogenase): N234_20230; dihydrolipoyl dehydrogenase: N234_06885, N234_13475, N234_26550, N234_30790; glycine cleavage system T protein (aminomethyltransferase): N234_20220; glycine cleavage system H protein: N234_20225.

Reaction sequence 46:
1. Nitrate <=> Nitrite. Nitrite + Acceptor + H2O <=> Nitrate + Reduced acceptor (R00798, EC 1.7.99.-). Catalysed by nitrate reductase / nitrite oxidoreductase, alpha subunit: narZ (N234_32790); nitrate reductase / nitrite oxidoreductase, beta subunit: narH (N234_32795); assimilatory nitrate reductase catalytic subunit: N234_24710; nitrate reductase gamma subunit: N234_32805; nitrate reductase (cytochrome): N234_24985; nitrate reductase (cytochrome), electron transfer subunit: N234_24980. Alternatively: Nitrate + Hydroquinone <=> Nitrite + Quinone + H2O (R09497, EC 1.7.5.1). Catalysed by nitrate reductase / nitrite oxidoreductase, alpha subunit: narZ; nitrate reductase / nitrite oxidoreductase, beta subunit: narH; nitrate reductase gamma subunit: N234_32805. Alternatively: 2 Ferrocytochrome + Nitrate <=> 2 Ferricytochrome + Nitrite + H2O (R03071, EC 1.9.6.1). Catalysed by nitrate reductase (cytochrome): N234_24985.
2. Nitrite <=> Ammonia. Ammonia + 3 NAD+ + 2 H2O <=> Nitrite + 3 NADH + 3 H+ (R00787, EC 1.7.1.15, 1.7.1.4). Catalysed by nitrite reductase (NADH) large subunit: N234_24725; nitrite reductase (NADH) small subunit: N234_24720; nitrite reductase [NAD(P)H] large subunit: N234_24715.

Reaction sequence 47:
1. Catechol <=> cis,cis-Muconate. Catechol + Oxygen <=> cis,cis-Muconate (R00817, EC 1.13.11.1). Catalysed by catechol 1,2-dioxygenase: N234_37290.
2. cis,cis-Muconate <=> (S)-5-Oxo-2,5-dihydrofuran-2-acetate (R06989, EC 5.5.1.1). Catalysed by muconate cycloisomerase: N234_27855.
3. (S)-5-Oxo-2,5-dihydrofuran-2-acetate <=> 2-Oxo-2,3-dihydrofuran-5-acetate (R06990, EC 5.3.3.4). Catalysed by muconolactone D-isomerase: N234_27860.
4. 2-Oxo-2,3-dihydrofuran-5-acetate <=> 3-Oxoadipate. 2-Oxo-2,3-dihydrofuran-5-acetate + H2O <=> 3-Oxoadipate (R02991, EC 3.1.1.24). Catalysed by 3-oxoadipate enol-lactonase: N234_00525, N234_15830, N234_27870; 3-oxoadipate enol-lactonase / 4-carboxymuconolactone decarboxylase: N234_32957.

Reaction sequence 48:
1. 3-Methyl-2-oxobutanoic acid + Acetyl-CoA <=> alpha-Isopropylmalate. alpha-Isopropylmalate + CoA <=> Acetyl-CoA + 3-Methyl-2-oxobutanoic acid + H2O (R01213, EC 2.3.3.13). Catalysed by 2-isopropylmalate synthase: N234_04885.
2. alpha-Isopropylmalate => (2R,3S)-3-Isopropylmalate. alpha-Isopropylmalate <=> 2-Isopropylmaleate + H2O (R03968, EC 4.2.1.33). Catalysed by 3-isopropylmalate/(R)-2-methylmalate dehydratase large subunit: N234_14870, N234_21165, N234_23660, N234_23690, N234_37620; 3-isopropylmalate/(R)-2-methylmalate dehydratase small subunit: N234_14860, N234_21160, N234_23665, N234_37625. Then: (2R,3S)-3-Isopropylmalate <=> 2-Isopropylmaleate + H2O (R04001, EC 4.2.1.33). Catalysed by 3-isopropylmalate/(R)-2-methylmalate dehydratase large subunit: N234_14870, N234_21165, N234_23660, N234_23690, N234_37620; 3-isopropylmalate/(R)-2-methylmalate dehydratase small subunit: N234_14860, N234_21160, N234_23665, N234_37625.
3. (2R,3S)-3-Isopropylmalate <=> 4-Methyl-2-oxopentanoate. (2R,3S)-3-Isopropylmalate + NAD+ <=> (2S)-2-Isopropyl-3-oxosuccinate + NADH + H+ (R04426, EC 1.1.1.85). Catalysed by 3-isopropylmalate dehydrogenase: N234_14855, N234_37715. Then: 4-Methyl-2-oxopentanoate + CO2 <=> (2S)-2-Isopropyl-3-oxosuccinate (R01652). Non-enzymatic.

Reaction sequence 49 (genes listed for only part of it):
1. Acetyl-CoA <=> Malonyl-CoA. ATP + Acetyl-CoA + HCO3- <=> ADP + Orthophosphate + Malonyl-CoA (R00742, EC 6.4.1.2). Catalysed by acetyl-CoA carboxylase, biotin carboxylase subunit: N234_03220, N234_18015, N234_29085; acetyl-CoA carboxylase carboxyl transferase subunit alpha: N234_05770; acetyl-CoA carboxylase carboxyl transferase subunit beta: N234_14815; acetyl-CoA carboxylase biotin carboxyl carrier protein: N234_03225, N234_03230, N234_18010, N234_29080, N234_29090; acetyl-CoA/propionyl-CoA/long-chain acyl-CoA carboxylase, biotin carboxylase, biotin carboxyl carrier protein: N234_34730.
2. Malonyl-CoA <=> Malonyl-[acyl-carrier protein]. Malonyl-CoA + Acyl-carrier protein <=> CoA + Malonyl-[acyl-carrier protein] (R01626, EC 2.3.1.39). Catalysed by [acyl-carrier-protein] S-malonyltransferase: N234_14610.
3. From the substrate of step 1: Acetyl-CoA <=> Acetyl-[acyl-carrier protein]. Reaction R01624. No gene is listed for this step.
4. Acetyl-[acyl-carrier protein] + Malonyl-[acyl-carrier protein] <=> Acetoacetyl-[acp]. Reaction R04355 (N234_29990, N234_34085, N234_14595, N234_34100), as in step 1 of reaction sequence 1.
Alternative to steps 3-4: Acetyl-CoA + Malonyl-[acyl-carrier protein] <=> Acetoacetyl-[acp]. Acetyl-CoA + Malonyl-[acyl-carrier protein] <=> Acetoacetyl-[acp] + CoA + CO2 (R10707, EC 2.3.1.180). Catalysed by 3-oxoacyl-[acyl-carrier-protein] synthase III: N234_14615.

Reaction sequence 50:
1. D-Glucose 1-phosphate <=> dTDP-glucose. dTTP + D-Glucose 1-phosphate <=> Diphosphate + dTDP-glucose (R02328, EC 2.7.7.24). Catalysed by glucose-1-phosphate thymidylyltransferase: N234_16675.
2. dTDP-glucose <=> dTDP-4-oxo-6-deoxy-D-glucose. dTDP-glucose <=> dTDP-4-oxo-6-deoxy-D-glucose + H2O (R06513, EC 4.2.1.46). Catalysed by dTDP-glucose 4,6-dehydratase: N234_16685.
3. dTDP-4-oxo-6-deoxy-D-glucose <=> dTDP-4-dehydro-beta-L-rhamnose (R06514, EC 5.1.3.13). Catalysed by dTDP-4-dehydrorhamnose 3,5-epimerase: N234_16670, N234_33380.
4. dTDP-4-dehydro-beta-L-rhamnose <=> dTDP-L-rhamnose. dTDP-L-rhamnose + NADP+ <=> dTDP-4-dehydro-beta-L-rhamnose + NADPH + H+ (R02777, EC 1.1.1.133). Catalysed by dTDP-4-dehydrorhamnose reductase: N234_16680.

Reaction sequence 51:
1. Octanoyl-[acp] <=> [Lipoyl-carrier protein E2]-N6-octanoyl-L-lysine. Octanoyl-[acp] + Lipoyl-carrier protein E2 <=> [Lipoyl-carrier protein E2]-N6-octanoyl-L-lysine + Acyl-carrier protein (R12427, EC 2.3.1.181). Catalysed by lipoyl(octanoyl) transferase: N234_00390.
2. [Lipoyl-carrier protein E2]-N6-octanoyl-L-lysine <=> Enzyme N6-(dihydrolipoyl)lysine. [Lipoyl-carrier protein E2]-N6-octanoyl-L-lysine + [Fe-S] cluster scaffold protein carrying a [4Fe-4S]2+ cluster + 2 S-Adenosyl-L-methionine + 2 Reduced [2Fe-2S] ferredoxin + 8 H+ <=> Enzyme N6-(dihydrolipoyl)lysine + [Fe-S] cluster scaffold protein + 2 Hydrogen sulfide + 4 Fe2+ + 2 L-Methionine + 2 5'-Deoxyadenosine + 2 Oxidized [2Fe-2S] ferredoxin (R12423, EC 2.8.1.8). Catalysed by lipoyl synthase: N234_00395.
3. From the substrate of step 1: Octanoyl-[acp] <=> [Glycine cleavage system H]-N6-octanoyl-L-lysine. Octanoyl-[acp] + Glycine cleavage system H <=> [Glycine cleavage system H]-N6-octanoyl-L-lysine + Acyl-carrier protein (R12428, EC 2.3.1.181). Catalysed by lipoyl(octanoyl) transferase: N234_00390.
4. [Glycine cleavage system H]-N6-octanoyl-L-lysine <=> Dihydrolipoylprotein. [Glycine cleavage system H]-N6-octanoyl-L-lysine + [Fe-S] cluster scaffold protein carrying a [4Fe-4S]2+ cluster + 2 S-Adenosyl-L-methionine + 2 Reduced [2Fe-2S] ferredoxin + 8 H+ <=> Dihydrolipoylprotein + [Fe-S] cluster scaffold protein + 2 Hydrogen sulfide + 4 Fe2+ + 2 L-Methionine + 2 5'-Deoxyadenosine + 2 Oxidized [2Fe-2S] ferredoxin (R12424, EC 2.8.1.8). Catalysed by lipoyl synthase: N234_00395.

Reaction sequence 52:
1. GMP <=> Guanosine. GMP + H2O <=> Guanosine + Orthophosphate (R01227, EC 3.1.3.5). Catalysed by 5'/3'-nucleotidase: N234_13735.
2. Guanosine <=> Guanine. Guanosine + Orthophosphate <=> Guanine + alpha-D-Ribose 1-phosphate (R02147, EC 2.4.2.1). Catalysed by purine-nucleoside/S-methyl-5'-thioadenosine phosphorylase / adenosine deaminase: N234_07170; purine/pyrimidine-nucleoside phosphorylase: N234_17465.
3. Guanine <=> Xanthine. Guanine + H2O <=> Xanthine + Ammonia (R01676, EC 3.5.4.3). Catalysed by guanine deaminase: N234_04740, N234_34735.
4. Xanthine <=> Urate. Reaction R02103 (N234_10300, N234_10485, N234_28735, N234_10290, N234_10490, N234_28730, N234_04760, N234_04755, N234_10295, N234_10495, N234_28725), as in step 7 of reaction sequence 32.

Reaction sequence 53:
1. 1,6-Anhydro-N-acetyl-beta-muramate <=> N-Acetylmuramic acid 6-phosphate. ATP + 1,6-Anhydro-N-acetyl-beta-muramate + H2O <=> ADP + N-Acetylmuramic acid 6-phosphate (R12755, EC 2.7.1.170). Catalysed by anhydro-N-acetylmuramic acid kinase: N234_02355.
2. N-Acetylmuramic acid 6-phosphate <=> N-Acetylmuramate. N-Acetylmuramic acid 6-phosphate + H2O <=> N-Acetylmuramate + Orthophosphate (R11785, EC 3.1.3.105). Catalysed by N-acetyl-D-muramate 6-phosphate phosphatase: N234_03975.
3. N-Acetylmuramate <=> N-Acetylmuramic acid alpha-1-phosphate. N-Acetylmuramate + ATP <=> N-Acetylmuramic acid alpha-1-phosphate + ADP (R11024, EC 2.7.1.221). Catalysed by N-acetylmuramate 1-kinase: N234_02465.
4. N-Acetylmuramic acid alpha-1-phosphate <=> UDP-N-acetylmuramate. N-Acetylmuramic acid alpha-1-phosphate + UTP <=> UDP-N-acetylmuramate + Diphosphate (R11025, EC 2.7.7.99). Catalysed by N-acetyl-alpha-D-muramate 1-phosphate uridylyltransferase: N234_02450.

Reaction sequence 54:
1. 3-Phospho-D-glycerate <=> 3-Phosphonooxypyruvate. 3-Phospho-D-glycerate + NAD+ <=> 3-Phosphonooxypyruvate + NADH + H+ (R01513, EC 1.1.1.95). Catalysed by D-3-phosphoglycerate dehydrogenase / 2-oxoglutarate reductase: N234_03275, N234_09380, N234_20725, N234_25010, N234_26320, N234_29110.
2. 3-Phosphonooxypyruvate <=> O-Phospho-L-serine. O-Phospho-L-serine + 2-Oxoglutarate <=> 3-Phosphonooxypyruvate + L-Glutamate (R04173, EC 2.6.1.52). Catalysed by phosphoserine aminotransferase: N234_04000.
3. O-Phospho-L-serine <=> L-Serine. O-Phospho-L-serine + H2O <=> L-Serine + Orthophosphate (R00582, EC 3.1.3.3). Catalysed by phosphoserine phosphatase: N234_07245.

Reaction sequence 55:
1. Chorismate <=> Prephenate (R01715, EC 5.4.99.5). Catalysed by chorismate mutase / prephenate dehydratase: N234_04005.
2. Prephenate <=> Phenylpyruvate. Prephenate <=> Phenylpyruvate + H2O + CO2 (R01373, EC 4.2.1.51, 4.2.1.91). Catalysed by cyclohexadienyl dehydratase: N234_12475; chorismate mutase / prephenate dehydratase: N234_04005.
3. Phenylpyruvate <=> L-Phenylalanine. L-Phenylalanine + 2-Oxoglutarate <=> Phenylpyruvate + L-Glutamate (R00694, EC 2.6.1.1, 2.6.1.57, 2.6.1.9). Catalysed by aspartate aminotransferase: N234_09030, N234_29050, N234_29325, N234_29385; histidinol-phosphate aminotransferase: N234_04010, N234_19170; aromatic-amino-acid transaminase: N234_05415, N234_26435.

Reaction sequence 56:
1. L-Glutamate <=> L-Glutamyl 5-phosphate. ATP + L-Glutamate <=> ADP + L-Glutamyl 5-phosphate (R00239, EC 2.7.2.11). Catalysed by glutamate 5-kinase: N234_18325.
2. L-Glutamyl 5-phosphate <=> L-Glutamate 5-semialdehyde. L-Glutamate 5-semialdehyde + Orthophosphate + NADP+ <=> L-Glutamyl 5-phosphate + NADPH + H+ (R03313, EC 1.2.1.41). Catalysed by glutamate-5-semialdehyde dehydrogenase: proA (N234_17840).
3. L-Glutamate 5-semialdehyde <=> (S)-1-Pyrroline-5-carboxylate. L-Glutamate 5-semialdehyde <=> (S)-1-Pyrroline-5-carboxylate + H2O (R03314). Non-enzymatic.
4. (S)-1-Pyrroline-5-carboxylate <=> L-Proline. L-Proline + NADP+ <=> (S)-1-Pyrroline-5-carboxylate + NADPH + H+ (R01251, EC 1.5.1.2). Catalysed by pyrroline-5-carboxylate reductase: N234_17685.

Reaction sequence 57:
1. alpha-D-Glucose <=> alpha-D-Glucose 6-phosphate. Reaction R01786 (N234_34320), as in step 1 of reaction sequence 11.
2. alpha-D-Glucose 6-phosphate <=> D-Glucose 1-phosphate. D-Glucose 1-phosphate <=> alpha-D-Glucose 6-phosphate (R00959, EC 5.4.2.2). Catalysed by phosphomannomutase / phosphoglucomutase: N234_16540.
3. D-Glucose 1-phosphate <=> UDP-glucose. UTP + D-Glucose 1-phosphate <=> Diphosphate + UDP-glucose (R00289, EC 2.7.7.9). Catalysed by UTP--glucose-1-phosphate uridylyltransferase: N234_08190, N234_15570.

Reaction sequence 58:
1. Choline <=> Betaine aldehyde. Choline + Acceptor <=> Betaine aldehyde + Reduced acceptor (R01025, EC 1.1.99.1). Catalysed by choline dehydrogenase: N234_32230.
2. Betaine aldehyde <=> Betaine. Betaine aldehyde + NAD+ + H2O <=> Betaine + NADH + 2 H+ (R02565, EC 1.2.1.8). Catalysed by betaine-aldehyde dehydrogenase: N234_30815, N234_32225. Alternatively: Betaine aldehyde + NADP+ + H2O <=> Betaine + NADPH + 2 H+ (R02566, EC 1.2.1.8). Catalysed by betaine-aldehyde dehydrogenase: N234_30815, N234_32225.

Reaction sequence 59:
1. Phosphatidate <=> CDP-diacylglycerol. CTP + Phosphatidate <=> Diphosphate + CDP-diacylglycerol (R01799, EC 2.7.7.41). Catalysed by phosphatidate cytidylyltransferase: N234_11435, N234_11660.
2. CDP-diacylglycerol <=> Phosphatidylserine. CDP-diacylglycerol + L-Serine <=> CMP + Phosphatidylserine (R01800, EC 2.7.8.8). Catalysed by CDP-diacylglycerol---serine O-phosphatidyltransferase: N234_04875, N234_26690.
3. Phosphatidylserine <=> Phosphatidylethanolamine. Phosphatidylserine <=> Phosphatidylethanolamine + CO2 (R02055, EC 4.1.1.65). Catalysed by phosphatidylserine decarboxylase: N234_04870.

Reaction sequence 60:
1. UDP-N-acetyl-alpha-D-glucosamine <=> N-Acetyl-D-mannosamine. UDP-N-acetyl-alpha-D-glucosamine + H2O <=> N-Acetyl-D-mannosamine + UDP (R00414, EC 3.2.1.183). Catalysed by UDP-N-acetylglucosamine 2-epimerase (hydrolysing): N234_26955.
2. N-Acetyl-D-mannosamine <=> N-Acetylneuraminate. N-Acetylneuraminate + Orthophosphate <=> N-Acetyl-D-mannosamine + Phosphoenolpyruvate + H2O (R01804, EC 2.5.1.56). Catalysed by N-acetylneuraminate synthase: N234_26965.
3. N-Acetylneuraminate <=> CMP-N-acetylneuraminate. CTP + N-Acetylneuraminate <=> Diphosphate + CMP-N-acetylneuraminate (R01117, EC 2.7.7.43). Catalysed by N-acylneuraminate cytidylyltransferase: N234_26960.

Reaction sequence 61:
1. D-Fructose 6-phosphate <=> D-Mannose 6-phosphate. D-Mannose 6-phosphate <=> D-Fructose 6-phosphate (R00772, EC 5.3.1.8). Catalysed by mannose-1-phosphate guanylyltransferase / mannose-6-phosphate isomerase: N234_08235.
2. D-Mannose 6-phosphate <=> D-Mannose 1-phosphate (R01818, EC 5.4.2.8). Catalysed by phosphomannomutase / phosphoglucomutase: N234_16540.
3. D-Mannose 1-phosphate <=> GDP-mannose. GTP + D-Mannose 1-phosphate <=> Diphosphate + GDP-mannose (R00885, EC 2.7.7.13). Catalysed by mannose-1-phosphate guanylyltransferase / mannose-6-phosphate isomerase: N234_08235.

Reaction sequence 62:
1. L-Serine <=> O-Acetyl-L-serine. L-Serine + Acetyl-CoA <=> O-Acetyl-L-serine + CoA (R00586, EC 2.3.1.30). Catalysed by serine O-acetyltransferase: N234_05735, N234_33395.
2. O-Acetyl-L-serine + Hydrogen sulfide <=> L-Cysteine. O-Acetyl-L-serine + Hydrogen sulfide <=> L-Cysteine + Acetate (R00897, EC 2.5.1.47). Catalysed by cysteine synthase: N234_11025, N234_14990, N234_33455.

Reaction sequence 63:
1. L-Glutamate <=> gamma-L-Glutamyl-L-cysteine. ATP + L-Glutamate + L-Cysteine <=> ADP + Orthophosphate + gamma-L-Glutamyl-L-cysteine (R00894, EC 6.3.2.2). Catalysed by glutamate---cysteine ligase: N234_01480; glutamate---cysteine ligase / carboxylate-amine ligase: N234_20265.
2. gamma-L-Glutamyl-L-cysteine <=> Glutathione. ATP + gamma-L-Glutamyl-L-cysteine + Glycine <=> ADP + Orthophosphate + Glutathione (R00497, EC 6.3.2.3). Catalysed by glutathione synthase: N234_01485.

Reaction sequence 64:
1. Benzene <=> Phenol. Benzene + Oxygen + NADH + H+ <=> Phenol + NAD+ + H2O (R10042, EC 1.14.13.244). Catalysed by phenol/toluene 2-monooxygenase (NADH) P3/A3: N234_08120; phenol/toluene 2-monooxygenase (NADH) P1/A1: N234_08110; phenol/toluene 2-monooxygenase (NADH) P2/A2: N234_08115; phenol/toluene 2-monooxygenase (NADH) P4/A4: N234_08125; phenol/toluene 2-monooxygenase (NADH) P5/A5: N234_08130; phenol/toluene 2-monooxygenase (NADH) P0/A0: N234_08105.
2. Phenol <=> Catechol. Phenol + Oxygen + NADH + H+ <=> Catechol + NAD+ + H2O (R10043, EC 1.14.13.244). Catalysed by phenol/toluene 2-monooxygenase (NADH) P3/A3: N234_08120; phenol/toluene 2-monooxygenase (NADH) P1/A1: N234_08110; phenol/toluene 2-monooxygenase (NADH) P2/A2: N234_08115; phenol/toluene 2-monooxygenase (NADH) P4/A4: N234_08125; phenol/toluene 2-monooxygenase (NADH) P5/A5: N234_08130; phenol/toluene 2-monooxygenase (NADH) P0/A0: N234_08105.

Reaction sequence 65:
1. Acetyl-CoA <=> Acetyl phosphate. Acetyl-CoA + Orthophosphate <=> CoA + Acetyl phosphate (R00230, EC 2.3.1.8). Catalysed by phosphate acetyltransferase: N234_27770, N234_31025.
2. Acetyl phosphate <=> Acetate. ATP + Acetate <=> ADP + Acetyl phosphate (R00315, EC 2.7.2.1). Catalysed by acetate kinase: N234_27775.

Reaction sequence 66:
1. Salicylate <=> 2,5-Dihydroxybenzoate. Salicylate + NADH + Oxygen + H+ <=> 2,5-Dihydroxybenzoate + NAD+ + H2O (R07709, EC 1.14.13.172). Catalysed by naphthalene 1,2-dioxygenase ferredoxin component: N234_28715; naphthalene 1,2-dioxygenase ferredoxin reductase component: N234_28700; salicylate 5-hydroxylase large subunit: N234_28705; salicylate 5-hydroxylase small subunit: N234_28710. Alternatively: Salicylate + NADPH + Oxygen + H+ <=> 2,5-Dihydroxybenzoate + NADP+ + H2O (R07710, EC 1.14.13.172). Catalysed by naphthalene 1,2-dioxygenase ferredoxin component: N234_28715; naphthalene 1,2-dioxygenase ferredoxin reductase component: N234_28700; salicylate 5-hydroxylase large subunit: N234_28705; salicylate 5-hydroxylase small subunit: N234_28710.

Reaction sequence 67:
1. L-Proline <=> (S)-1-Pyrroline-5-carboxylate. L-Proline + Quinone <=> (S)-1-Pyrroline-5-carboxylate + Hydroquinone (R01253, EC 1.5.5.2). Catalysed by RHH-type transcriptional regulator, proline utilization regulon repressor / proline dehydrogenase / delta 1-pyrroline-5-carboxylate dehydrogenase: putA (N234_20295).
2. (S)-1-Pyrroline-5-carboxylate <=> L-Glutamate 5-semialdehyde. L-Glutamate 5-semialdehyde <=> (S)-1-Pyrroline-5-carboxylate + H2O (R03314). Non-enzymatic.
3. L-Glutamate 5-semialdehyde <=> L-Glutamate. L-Glutamate 5-semialdehyde + NADP+ + H2O <=> L-Glutamate + NADPH + H+ (R13148, EC 1.2.1.88). Catalysed by 1-pyrroline-5-carboxylate dehydrogenase: N234_05885, N234_36450; RHH-type transcriptional regulator, proline utilization regulon repressor / proline dehydrogenase / delta 1-pyrroline-5-carboxylate dehydrogenase: putA.

Reaction sequence 68:
1. GDP-mannose <=> GDP-4-dehydro-6-deoxy-D-mannose. GDP-mannose <=> GDP-4-dehydro-6-deoxy-D-mannose + H2O (R00888, EC 4.2.1.47). Catalysed by GDPmannose 4,6-dehydratase: N234_08250.
2. GDP-4-dehydro-6-deoxy-D-mannose <=> GDP-L-fucose. GDP-L-fucose + NADP+ <=> GDP-4-dehydro-6-deoxy-D-mannose + NADPH + H+ (R05692, EC 1.1.1.271). Catalysed by GDP-L-fucose synthase: N234_08255.

Reaction sequence 69 (genes listed for only part of it):
1. Acetyl-CoA <=> Malonyl-CoA. Reaction R00742 (N234_03220, N234_18015, N234_29085, N234_05770, N234_14815, N234_03225, N234_03230, N234_18010, N234_29080, N234_29090, N234_34730), as in step 1 of reaction sequence 49.
2. Malonyl-CoA <=> 3-Oxopropanoate. Reaction R00740. No gene is listed for this step.
3. 3-Oxopropanoate <=> 3-Hydroxypropanoate. 3-Hydroxypropanoate + NADP+ <=> 3-Oxopropanoate + NADPH + H+ (R09289, EC 1.1.1.-). Catalysed by 3-hydroxypropanoate dehydrogenase: N234_05390, N234_10615, N234_22420.
4. 3-Hydroxypropanoate <=> 3-Hydroxypropionyl-CoA. Reaction R09286. No gene is listed for this step.

Name of this pathway: Metabolic pathways - Ralstonia pickettii DTP0602
KEGG pathway rpj01100
